One subsystem of SRR9220388.asm1 (Gibbons-Lab/2021_microbiome_course_data), a genome-scale metabolic model of an organism or community that the file does not name: 5 reactions and 6 genes.
The model file names no subsystems; reactions are grouped by the subsystem or pathway that their identifiers have in BiGG, VMH, KEGG or MetaCyc, so a group may be only a fragment of its pathway.

- Adenosine 5'-phosphosulfate + Reduced thioredoxin => AMP + 2 H+ + Sulfite + Oxidized thioredoxin in the cytosol. Adenosine 5'-phosphosulfate reductase; (EC 1.8.4.10), encoded by k141_1644_40 or k141_1797_16 or k141_2390_24.
- Adenosine 5'-phosphosulfate + Glutaredoxin (reduced) => AMP + Glutaredoxin (oxidized) + 2 H+ + Sulfite in the cytosol. Adenosine 5  phosphosulfate reductase, encoded by k141_655_17.
- Reduced FMN + O2 + Pentanesulfonate => FMN C17H19N4O9P + H2O + H+ + Pentanal + Sulfite in the cytosol. FMNH2 dependent monooxygenase  pentanesulfonate, encoded by k141_434_94.
- Reduced FMN + O2 + Taurine => Aminoacetaldehyde + FMN C17H19N4O9P + H2O + H+ + Sulfite in the cytosol. FMNH2 dependent monooxygenase, encoded by k141_434_94.
- Aminoacetaldehyde + H2O + NAD+ <=> Glycine + 2 H+ + NADH in the cytosol. Aminoacetaldehyde oxidation, encoded by k141_1475_1.

Subsystem: Sulfur metabolism